Transport reactions in Homo sapiens (part 10 of 20)
Subsystem of blankName (QuantitativeBiology/ai-hackathon-humangem), a genome-scale metabolic model of Homo sapiens. It holds 4157 reactions and 563 genes.

1578. MAR00299
   9-eicosenoic acid [cytosol] + ATP [cytosol] + H2O [cytosol] → 9-eicosenoic acid [extracellular] + ADP [cytosol] + H+ [cytosol] + Pi [cytosol]
   Genes: ABCA1

1579. MAR00244
   9-heptadecylenic acid [extracellular] → 9-heptadecylenic acid [cytosol]
   Genes: SLC27A6 or FABP3 or SLC27A1 or CD36 or SLC27A3 or FABP2 or FABP1 or FABP7 or FABP5 or SLC27A4 or FABP6 or FABP4 or FABP12 or FABP9

1580. MAR00247
   9-heptadecylenic acid [cytosol] + ATP [cytosol] + H2O [cytosol] → 9-heptadecylenic acid [extracellular] + ADP [cytosol] + H+ [cytosol] + Pi [cytosol]
   Genes: ABCA1

1581. MAR00412
   adrenic acid [extracellular] → adrenic acid [cytosol]
   Genes: SLC27A6 or FABP3 or SLC27A1 or CD36 or SLC27A3 or FABP2 or FABP1 or FABP7 or FABP5 or SLC27A4 or FABP6 or FABP4 or FABP12 or FABP9

1582. MAR00415
   adrenic acid [cytosol] + ATP [cytosol] + H2O [cytosol] → ADP [cytosol] + adrenic acid [extracellular] + H+ [cytosol] + Pi [cytosol]
   Genes: ABCA1

1583. MAR08944, EC 6.2.1.-
   adrenic acid [extracellular] + Na+ [extracellular] → adrenic acid [cytosol] + Na+ [cytosol]
   Genes: SLC27A6 or SLC27A1 or SLC27A3 or SLC27A4

1584. MAR00312
   behenic acid [extracellular] → behenic acid [cytosol]
   Genes: SLC27A6 or FABP3 or SLC27A1 or CD36 or SLC27A3 or FABP2 or FABP1 or FABP7 or FABP5 or SLC27A4 or FABP6 or FABP4 or FABP12 or FABP9

1585. MAR00317
   ATP [cytosol] + behenic acid [cytosol] + H2O [cytosol] → ADP [cytosol] + behenic acid [extracellular] + H+ [cytosol] + Pi [cytosol]
   Genes: ABCA1

1586. MAR00340
   cerotic acid [extracellular] → cerotic acid [cytosol]
   Genes: SLC27A6 or FABP3 or SLC27A1 or CD36 or SLC27A3 or FABP2 or FABP1 or FABP7 or FABP5 or SLC27A4 or FABP6 or FABP4 or FABP12 or FABP9

1587. MAR00343
   ATP [cytosol] + cerotic acid [cytosol] + H2O [cytosol] → ADP [cytosol] + cerotic acid [extracellular] + H+ [cytosol] + Pi [cytosol]
   Genes: ABCA1

1588. MAR00322
   cis-cetoleic acid [extracellular] → cis-cetoleic acid [cytosol]
   Genes: SLC27A6 or FABP3 or SLC27A1 or CD36 or SLC27A3 or FABP2 or FABP1 or FABP7 or FABP5 or SLC27A4 or FABP6 or FABP4 or FABP12 or FABP9

1589. MAR00325
   ATP [cytosol] + cis-cetoleic acid [cytosol] + H2O [cytosol] → ADP [cytosol] + cis-cetoleic acid [extracellular] + H+ [cytosol] + Pi [cytosol]
   Genes: ABCA1

1590. MAR00318
   cis-erucic acid [extracellular] → cis-erucic acid [cytosol]
   Genes: SLC27A6 or FABP3 or SLC27A1 or CD36 or SLC27A3 or FABP2 or FABP1 or FABP7 or FABP5 or SLC27A4 or FABP6 or FABP4 or FABP12 or FABP9

1591. MAR00321
   ATP [cytosol] + cis-erucic acid [cytosol] + H2O [cytosol] → ADP [cytosol] + cis-erucic acid [extracellular] + H+ [cytosol] + Pi [cytosol]
   Genes: ABCA1

1592. MAR00292
   cis-gondoic acid [extracellular] → cis-gondoic acid [cytosol]
   Genes: SLC27A6 or FABP3 or SLC27A1 or CD36 or SLC27A3 or FABP2 or FABP1 or FABP7 or FABP5 or SLC27A4 or FABP6 or FABP4 or FABP12 or FABP9

1593. MAR00295
   ATP [cytosol] + cis-gondoic acid [cytosol] + H2O [cytosol] → ADP [cytosol] + cis-gondoic acid [extracellular] + H+ [cytosol] + Pi [cytosol]
   Genes: ABCA1

1594. Transport of 11-Cis-Eicosenoate, Active (MAR11577)
   ATP [cytosol] + cis-gondoic acid [extracellular] + H2O [cytosol] → ADP [cytosol] + cis-gondoic acid [cytosol] + H+ [cytosol] + Pi [cytosol]
   Genes: SLC27A5 or SLC27A6 or SLC27A1 or SLC27A2 or SLC27A3 or SLC27A4
   Evidence: PMID 16868315, 17901542, 16357361, 17495600

1595. MAR00258
   cis-vaccenic acid [extracellular] → cis-vaccenic acid [cytosol]
   Genes: SLC27A6 or FABP3 or SLC27A1 or CD36 or SLC27A3 or FABP2 or FABP1 or FABP7 or FABP5 or SLC27A4 or FABP6 or FABP4 or FABP12 or FABP9

1596. MAR00261
   ATP [cytosol] + cis-vaccenic acid [cytosol] + H2O [cytosol] → ADP [cytosol] + cis-vaccenic acid [extracellular] + H+ [cytosol] + Pi [cytosol]
   Genes: ABCA1

1597. MAR00376
   DHA [extracellular] → DHA [cytosol]
   Genes: SLC27A6 or FABP3 or SLC27A1 or CD36 or SLC27A3 or FABP2 or FABP1 or FABP7 or FABP5 or SLC27A4 or FABP6 or FABP4 or FABP12 or FABP9

1598. MAR00379
   ATP [cytosol] + DHA [cytosol] + H2O [cytosol] → ADP [cytosol] + DHA [extracellular] + H+ [cytosol] + Pi [cytosol]
   Genes: ABCA1

1599. MAR08945, EC 6.2.1.-
   DHA [extracellular] + Na+ [extracellular] → DHA [cytosol] + Na+ [cytosol]
   Genes: SLC27A6 or SLC27A1 or SLC27A3 or SLC27A4

1600. MAR00364
   DPA [extracellular] → DPA [cytosol]
   Genes: SLC27A6 or FABP3 or SLC27A1 or CD36 or SLC27A3 or FABP2 or FABP1 or FABP7 or FABP5 or SLC27A4 or FABP6 or FABP4 or FABP12 or FABP9

1601. MAR00367
   ATP [cytosol] + DPA [cytosol] + H2O [cytosol] → ADP [cytosol] + DPA [extracellular] + H+ [cytosol] + Pi [cytosol]
   Genes: ABCA1

1602. MAR00282
   eicosanoate [extracellular] → eicosanoate [cytosol]
   Genes: SLC27A6 or FABP3 or SLC27A1 or CD36 or SLC27A3 or FABP2 or FABP1 or FABP7 or FABP5 or SLC27A4 or FABP6 or FABP4 or FABP12 or FABP9

1603. MAR00287
   ATP [cytosol] + eicosanoate [cytosol] + H2O [cytosol] → ADP [cytosol] + eicosanoate [extracellular] + H+ [cytosol] + Pi [cytosol]
   Genes: ABCA1

1604. MAR08942, EC 6.2.1.-
   eicosanoate [extracellular] + Na+ [extracellular] → eicosanoate [cytosol] + Na+ [cytosol]
   Genes: SLC27A6 or SLC27A1 or SLC27A3 or SLC27A4

1605. Uptake of Arachidate (MAR07807)
   ATP [cytosol] + CoA [cytosol] + eicosanoate [extracellular] → AMP [cytosol] + eicosanoyl-CoA [cytosol] + PPi [cytosol]
   Evidence: PMID 10518211, 20086080, 12856180, 26635907

1606. Fatty Acid Intracellular Transport (MAR00075)
   eicosanoyl-CoA [cytosol] ⇌ eicosanoyl-CoA [peroxisome]

1607. MAR00266
   elaidate [extracellular] → elaidate [cytosol]
   Genes: SLC27A6 or FABP3 or SLC27A1 or CD36 or SLC27A3 or FABP2 or FABP1 or FABP7 or FABP5 or SLC27A4 or FABP6 or FABP4 or FABP12 or FABP9
   Evidence: PMID 12856180, 12883891, 11023036, 1554704, 18021224, 4553030, 793184, 8725559, 8781017, 12739169

1608. MAR00269
   ATP [cytosol] + elaidate [cytosol] + H2O [cytosol] → ADP [cytosol] + elaidate [extracellular] + H+ [cytosol] + Pi [cytosol]
   Genes: ABCA1
   Evidence: PMID 16858612

1609. MAR00360
   EPA [extracellular] → EPA [cytosol]
   Genes: SLC27A6 or FABP3 or SLC27A1 or CD36 or SLC27A3 or FABP2 or FABP1 or FABP7 or FABP5 or SLC27A4 or FABP6 or FABP4 or FABP12 or FABP9

1610. MAR00363
   ATP [cytosol] + EPA [cytosol] + H2O [cytosol] → ADP [cytosol] + EPA [extracellular] + H+ [cytosol] + Pi [cytosol]
   Genes: ABCA1

1611. MAR02575
   EPA [cytosol] ⇌ EPA [peroxisome]

1612. MAR02564
   EPA [cytosol] ⇌ EPA [nucleus]

1613. MAR02585, EC 1.14.99.1
   EPA + H+ + NADPH + O2 → (18R)-HEPE + H2O + NADP+  (cytosol)
   Genes: PTGS2 or PTGS1

1614. Transport (ATP-Dependent) into Extracellular Space (MAR11792), EC 3.6.3.44
   (18R)-HEPE [cytosol] + ATP [cytosol] + H2O [cytosol] → ADP [cytosol] + H+ [cytosol] + Pi [cytosol] + (18R)-HEPE [extracellular]
   Genes: ABCC1 or ABCC4
   Evidence: PMID 18353444, 23945567

1615. MAR02569
   EPA [cytosol] ⇌ EPA [endoplasmic reticulum]

1616. MAR00308
   heneicosanoic acid [extracellular] → heneicosanoic acid [cytosol]
   Genes: SLC27A6 or FABP3 or SLC27A1 or CD36 or SLC27A3 or FABP2 or FABP1 or FABP7 or FABP5 or SLC27A4 or FABP6 or FABP4 or FABP12 or FABP9

1617. MAR00311
   ATP [cytosol] + H2O [cytosol] + heneicosanoic acid [cytosol] → ADP [cytosol] + H+ [cytosol] + heneicosanoic acid [extracellular] + Pi [cytosol]
   Genes: ABCA1

1618. MAR00187
   lauric acid [extracellular] → lauric acid [cytosol]
   Genes: SLC27A6 or FABP3 or SLC27A1 or CD36 or SLC27A3 or FABP2 or FABP1 or FABP7 or FABP5 or SLC27A4 or FABP6 or FABP4 or FABP12 or FABP9
   Evidence: PMID 12856180, 12883891, 11023036, 1554704, 18021224, 4553030, 793184, 8725559, 8781017, 12739169

1619. MAR00190
   ATP [cytosol] + H2O [cytosol] + lauric acid [cytosol] → ADP [cytosol] + H+ [cytosol] + lauric acid [extracellular] + Pi [cytosol]
   Genes: CA12 or CA2 or CA9 or CA14 or CA6 or CA1 or NAE1 or CA3 or ABCA1 or AP1G1 or CA4 or CA7 or CA5B or CA5A or CA13
   Evidence: PMID 16858612

1620. MAR00330
   lignocerate [extracellular] → lignocerate [cytosol]
   Genes: SLC27A6 or FABP3 or SLC27A1 or CD36 or SLC27A3 or FABP2 or FABP1 or FABP7 or FABP5 or SLC27A4 or FABP6 or FABP4 or FABP12 or FABP9
   Evidence: PMID 12856180, 12883891, 11023036, 1554704, 18021224, 4553030, 793184, 8725559, 8781017, 12739169

1621. MAR00335
   ATP [cytosol] + H2O [cytosol] + lignocerate [cytosol] → ADP [cytosol] + H+ [cytosol] + lignocerate [extracellular] + Pi [cytosol]
   Genes: ABCA1
   Evidence: PMID 16858612

1622. MAR08946, EC 6.2.1.-
   lignocerate [extracellular] + Na+ [extracellular] → lignocerate [cytosol] + Na+ [cytosol]
   Genes: SLC27A6 or SLC27A1 or SLC27A3 or SLC27A4

1623. Lignocerate Transport by FATP (MAR09894)
   ATP [cytosol] + CoA [cytosol] + lignocerate [extracellular] → AMP [cytosol] + PPi [cytosol] + tetracosanoyl-CoA [cytosol]
   Genes: SLC27A1 or SLC27A2

1624. MAR03019
   tetracosanoyl-CoA [cytosol] ⇌ tetracosanoyl-CoA [peroxisome]
   Genes: ABCD1

1625. Transport of Lignocericyl Coenzyme A from Cytosol to Peroxisome. (MAR06596)
   ATP [cytosol] + H2O [cytosol] + tetracosanoyl-CoA [cytosol] → ADP [cytosol] + H+ [cytosol] + Pi [cytosol] + tetracosanoyl-CoA [peroxisome]
   Genes: ABCD1 and ABCD2
   Evidence: PMID 17039367, 11248239, 18854420

1626. MAR00396
   linoleate [extracellular] → linoleate [cytosol]
   Genes: SLC27A6 or FABP3 or SLC27A1 or CD36 or SLC27A3 or FABP2 or FABP1 or FABP7 or FABP5 or SLC27A4 or FABP6 or FABP4 or FABP12 or FABP9
   Evidence: PMID 12883891, 12856180, 11023036, 1554704, 18021224, 4553030, 793184, 8725559, 8781017, 12739169

1627. MAR00399
   ATP [cytosol] + H2O [cytosol] + linoleate [cytosol] → ADP [cytosol] + H+ [cytosol] + linoleate [extracellular] + Pi [cytosol]
   Genes: ABCA1
   Evidence: PMID 16858612

1628. Uptake of Linoleic Acid (MAR07152)
   ATP [cytosol] + CoA [cytosol] + linoleate [extracellular] → AMP [cytosol] + linoleoyl-CoA [cytosol] + PPi [cytosol]
   Genes: SLC27A4
   Evidence: PMID 10518211, 20086080, 12856180, 26635907

1629. MAR03013
   ATP [cytosol] + H2O [cytosol] + linoleoyl-CoA [cytosol] → ADP [cytosol] + H+ [cytosol] + linoleoyl-CoA [peroxisome] + Pi [cytosol]
   Genes: IDH3G or PDZD4 or ABCD1 or SLC6A8 or PNCK or SRPK3 or BCAP31
   Evidence: PMID 18619829

1630. Transport Reaction (MAR02331), EC 2.3.1.15
   linoleoyl-CoA [cytosol] ⇌ linoleoyl-CoA [endoplasmic reticulum]
   Evidence: PMID 17466261

1631. MAR00236
   margaric acid [extracellular] → margaric acid [cytosol]
   Genes: SLC27A6 or FABP3 or SLC27A1 or CD36 or SLC27A3 or FABP2 or FABP1 or FABP7 or FABP5 or SLC27A4 or FABP6 or FABP4 or FABP12 or FABP9

1632. MAR00239
   ATP [cytosol] + H2O [cytosol] + margaric acid [cytosol] → ADP [cytosol] + H+ [cytosol] + margaric acid [extracellular] + Pi [cytosol]
   Genes: ABCA1

1633. MAR00304
   mead acid [extracellular] → mead acid [cytosol]
   Genes: SLC27A6 or FABP3 or SLC27A1 or CD36 or SLC27A3 or FABP2 or FABP1 or FABP7 or FABP5 or SLC27A4 or FABP6 or FABP4 or FABP12 or FABP9

1634. MAR00307
   ATP [cytosol] + H2O [cytosol] + mead acid [cytosol] → ADP [cytosol] + H+ [cytosol] + mead acid [extracellular] + Pi [cytosol]
   Genes: ABCA1

1635. MAR00195
   myristic acid [extracellular] → myristic acid [cytosol]
   Genes: SLC27A6 or FABP3 or SLC27A1 or CD36 or SLC27A3 or FABP2 or FABP1 or FABP7 or FABP5 or SLC27A4 or FABP6 or FABP4 or FABP12 or FABP9
   Evidence: PMID 12856180, 12883891, 11023036, 1554704, 18021224, 4553030, 793184, 8725559, 8781017, 12739169

1636. MAR00198
   ATP [cytosol] + H2O [cytosol] + myristic acid [cytosol] → ADP [cytosol] + H+ [cytosol] + myristic acid [extracellular] + Pi [cytosol]
   Genes: ABCA1
   Evidence: PMID 16858612

1637. Uptake of Hexadecanoate (MAR08996)
   ATP [cytosol] + CoA [cytosol] + myristic acid [extracellular] → AMP [cytosol] + myristoyl-CoA [cytosol] + PPi [cytosol]
   Evidence: PMID 10518211, 20086080, 12856180, 26635907

1638. MAR00017
   SMCFA-blood-pool → 0.125 butyrate + 0.125 decanoic acid + 0.125 heptylic acid + 0.125 hexanoic acid + 0.125 nonanoic acid + 0.125 octanoic acid + 0.125 undecylic acid + 0.125 valeric acid  (extracellular)

1639. MAR00179
   decanoic acid [extracellular] ⇌ decanoic acid [cytosol]
   Genes: SLC27A6 or FABP3 or SLC27A1 or CD36 or SLC27A3 or FABP2 or FABP1 or FABP7 or FABP5 or SLC27A4 or FABP6 or FABP4 or FABP12 or FABP9
   Evidence: PMID 12856180, 12883891, 11023036, 1554704, 18021224, 4553030, 793184, 8725559, 8781017, 12739169

1640. ATP-Binding Cassette (ABC) Tcdb:3.A.1.211.1 (MAR02386), EC 1.3.1.27
   ATP [cytosol] + decanoic acid [cytosol] + H2O [cytosol] → ADP [cytosol] + decanoic acid [extracellular] + H+ [cytosol] + Pi [cytosol]
   Genes: ABCA1
   Evidence: PMID 16858612

1641. MAR00170
   heptylic acid [extracellular] ⇌ heptylic acid [cytosol]
   Genes: SLC27A6 or FABP3 or SLC27A1 or CD36 or SLC27A3 or FABP2 or FABP1 or FABP7 or FABP5 or SLC27A4 or FABP6 or FABP4 or FABP12 or FABP9

1642. MAR00167
   hexanoic acid [extracellular] ⇌ hexanoic acid [cytosol]
   Genes: SLC27A6 or FABP3 or SLC27A1 or CD36 or SLC27A3 or FABP2 or FABP1 or FABP7 or FABP5 or SLC27A4 or FABP6 or FABP4 or FABP12 or FABP9

1643. Transport of Hexanoate (N-C6:0), Mitochondrial (MAR11290)
   hexanoic acid [mitochondria] ⇌ hexanoic acid [cytosol]

1644. Transport of Hexanoate (N-C6:0), Peroxisome (MAR11291)
   hexanoic acid [peroxisome] ⇌ hexanoic acid [cytosol]

1645. MAR00176
   nonanoic acid [extracellular] ⇌ nonanoic acid [cytosol]
   Genes: SLC27A6 or FABP3 or SLC27A1 or CD36 or SLC27A3 or FABP2 or FABP1 or FABP7 or FABP5 or SLC27A4 or FABP6 or FABP4 or FABP12 or FABP9

1646. MAR00173
   octanoic acid [extracellular] ⇌ octanoic acid [cytosol]
   Genes: SLC27A6 or FABP3 or SLC27A1 or CD36 or SLC27A3 or FABP2 or FABP1 or FABP7 or FABP5 or SLC27A4 or FABP6 or FABP4 or FABP12 or FABP9

1647. MAR00183
   undecylic acid [extracellular] ⇌ undecylic acid [cytosol]
   Genes: SLC27A6 or FABP3 or SLC27A1 or CD36 or SLC27A3 or FABP2 or FABP1 or FABP7 or FABP5 or SLC27A4 or FABP6 or FABP4 or FABP12 or FABP9

1648. MAR00164
   valeric acid [extracellular] ⇌ valeric acid [cytosol]
   Genes: SLC27A6 or FABP3 or SLC27A1 or CD36 or SLC27A3 or FABP2 or FABP1 or FABP7 or FABP5 or SLC27A4 or FABP6 or FABP4 or FABP12 or FABP9

1649. MAR00019
   cholesterol-ester pool [extracellular] → cholesterol-ester pool [lysosome]
   Genes: SCARB1

1650. MAR03597
   cholesterol-ester pool [lysosome] → cholesterol-ester pool [endoplasmic reticulum]

1651. MAR00020
   cholesterol-ester pool [cytosol] ⇌ cholesterol-ester pool [endoplasmic reticulum]

1652. MAR00440, EC 1.14.99.1
   (3R)-phytanic acid [extracellular] ⇌ (3R)-phytanic acid [cytosol]

1653. MAR03478
   (3R)-phytanic acid [cytosol] → (3R)-phytanic acid [peroxisome]

1654. MAR00470
   ATP [cytosol] + bile-PC pool [cytosol] + H2O [cytosol] → ADP [cytosol] + bile-PC pool [extracellular] + H+ [cytosol] + Pi [cytosol]
   Genes: ABCB4
   Evidence: PMID 12663868, 16622704, 17404808

1655. MAR00770
   glucosylceramide pool [cytosol] ⇌ glucosylceramide pool [extracellular]
   Genes: GLTP

1656. Endocytosis of Glucosylceramide (MAR12055)
   ATP [Golgi apparatus] + glucosylceramide pool [extracellular] + H2O [Golgi apparatus] → ADP [Golgi apparatus] + glucosylceramide pool [Golgi apparatus] + H+ [Golgi apparatus] + Pi [Golgi apparatus]

1657. MAR08146
   glucosylceramide pool [cytosol] ⇌ glucosylceramide pool [Golgi apparatus]
   Genes: CERT1

1658. Vesicle Transport of Glucosylceramide from Golgi to Extracellular (MAR12054)
   glucosylceramide pool [Golgi apparatus] → glucosylceramide pool [extracellular]

1659. Endocytosis of Glucosylceramide (MAR12056)
   ATP [lysosome] + glucosylceramide pool [extracellular] + H2O [lysosome] → ADP [lysosome] + glucosylceramide pool [lysosome] + H+ [lysosome] + Pi [lysosome]

1660. MAR00769
   glucosylceramide pool [cytosol] ⇌ glucosylceramide pool [lysosome]

1661. MAR00782
   sphingosine-1-phosphate [cytosol] ⇌ sphingosine-1-phosphate [extracellular]

1662. MAR03858
   D-lactate [extracellular] + H+ [extracellular] → D-lactate [cytosol] + H+ [cytosol]
   Genes: SLC16A8 or SLC16A6 or SLC16A7 or SLC16A3 or SLC16A1 or SLC16A4 or SLC16A5

1663. MAR08513
   D-lactate [cytosol] + H+ [cytosol] ⇌ D-lactate [mitochondria] + H+ [mitochondria]
   Genes: SLC16A1

1664. MAR03959
   O2- [cytosol] ⇌ O2- [extracellular]

1665. ATP phosphohydrolase (MAR03964)
   ATP + H2O → ADP + H+ + Pi  (cytosol)

1666. MAR04062
   pyridoxal [cytosol] ⇌ pyridoxal [extracellular]
   Evidence: PMID 14977409, 4469603

1667. MAR04063
   pyridoxal-phosphate [cytosol] ⇌ pyridoxal-phosphate [extracellular]
   Evidence: PMID 14977409

1668. MAR04249
   xanthurenate [cytosol] ⇌ xanthurenate [extracellular]
   Evidence: PMID 18124509, 6027578

1669. MAR04432
   methylimidazoleacetic acid [cytosol] ⇌ methylimidazoleacetic acid [extracellular]

1670. MAR04847
   adenine [cytosol] ⇌ adenine [extracellular]
   Genes: SLC29A2
   Evidence: PMID 12838422, 168203, 3728675, 8438778, 12006583, 14747464, 16595656, 17187757, 17279066, 6778226, 7479738, 7419607, 1260500

1671. MAR04873
   NH3 [cytosol] ⇌ NH3 [extracellular]
   Genes: RHAG
   Evidence: PMID 3888072

1672. MAR04882
   uracil [cytosol] ⇌ uracil [extracellular]
   Genes: SLC29A2
   Evidence: PMID 12838422, 168203, 3728675, 8438778, 12006583, 14747464, 16595656, 17187757, 17279066, 6778226, 7479738, 7419607, 1260500

1673. MAR04885
   H2O [cytosol] ⇌ H2O [extracellular]
   Genes: AQP6 or SLC5A1 or AQP8 or AQP10 or AQP5 or AQP7 or AQP3 or AQP2 or AQP4 or AQP1
   Evidence: PMID 3888072, 4684694

1674. MAR04896
   O2 [cytosol] ⇌ O2 [extracellular]

1675. MAR04910
   3 Na+ [extracellular] + Pi [extracellular] → 3 Na+ [cytosol] + Pi [cytosol]
   Genes: SLC17A2 or SLC17A3 or SLC17A1 or SLC34A1 or SLC17A4 or SLC34A2 or SLC20A1 or SLC20A2
   Evidence: PMID 12750889, 12759754, 12806205, 12811560

1676. MAR04912
   2 Na+ [extracellular] + Pi [extracellular] → 2 Na+ [cytosol] + Pi [cytosol]
   Genes: SLC20A1 or SLC20A2 or SLC34A3

1677. MAR04919
   CO2 [cytosol] ⇌ CO2 [extracellular]
   Evidence: PMID 3888072, 911815

1678. MAR04938
   3 Na+ [extracellular] + succinate [extracellular] → 3 Na+ [cytosol] + succinate [cytosol]
   Genes: SLC13A3
   Evidence: PMID 12739168, 12915942

1679. MAR04939
   2 Na+ [extracellular] + succinate [extracellular] → 2 Na+ [cytosol] + succinate [cytosol]
   Genes: SLC13A2

1680. MAR04948
   acetaldehyde [cytosol] ⇌ acetaldehyde [extracellular]

1681. MAR04949
   urea [cytosol] ⇌ urea [extracellular]
   Genes: AQP9 or SLC14A2 or SLC14A1
   Evidence: PMID 10505683, 10747366, 11546670, 12571750, 12856182, 8514890, 9124577

1682. MAR08861
   H2O [cytosol] + urea [cytosol] ⇌ H2O [extracellular] + urea [extracellular]
   Genes: SLC14A2 or SLC14A1

1683. MAR04969
   nicotinamide [cytosol] ⇌ nicotinamide [extracellular]
   Evidence: PMID 17928533

1684. MAR04980
   thymine [cytosol] ⇌ thymine [extracellular]
   Genes: SLC29A2
   Evidence: PMID 12838422, 168203, 3728675, 8438778, 12006583, 14747464, 16595656, 17187757, 17279066, 6778226, 7479738, 7419607, 1260500

1685. MAR04985
   guanine [cytosol] ⇌ guanine [extracellular]
   Genes: SLC29A2
   Evidence: PMID 12838422, 168203, 3728675, 8438778, 12006583, 14747464, 16595656, 17187757, 17279066, 6778226, 7479738, 7419607, 1260500

1686. MAR04990
   H2S [cytosol] ⇌ H2S [extracellular]

1687. MAR04993
   pyridoxine [cytosol] ⇌ pyridoxine [extracellular]
   Evidence: PMID 14977409

1688. MAR04994
   spermidine [cytosol] ⇌ spermidine [extracellular]
   Genes: SLC22A1
   Evidence: PMID 1526979

1689. MAR04996
   glucosamine [extracellular] → glucosamine [cytosol]
   Genes: SLC2A1 or SLC2A2 or SLC2A4
   Evidence: PMID 12750891

1690. MAR05000
   ethanol [cytosol] ⇌ ethanol [extracellular]

1691. MAR05002
   ribitol [cytosol] ⇌ ribitol [extracellular]
   Evidence: PMID 15234337

1692. MAR05005
   bilirubin [extracellular] + Na+ [extracellular] → bilirubin [cytosol] + Na+ [cytosol]
   Genes: CP
   Evidence: PMID 11023036, 1554704, 18021224, 4553030, 8725559

1693. MAR05009
   NO [cytosol] ⇌ NO [extracellular]

1694. MAR05010
   pyridoxamine [cytosol] ⇌ pyridoxamine [extracellular]
   Evidence: PMID 14977409

1695. MAR05011
   methylglyoxal [cytosol] ⇌ methylglyoxal [extracellular]

1696. MAR05020
   D-3-amino-isobutanoate [cytosol] → D-3-amino-isobutanoate [extracellular]

1697. MAR05023
   NH4+ [cytosol] ⇌ NH4+ [extracellular]
   Genes: RHAG

1698. MAR05198
   albumin [cytosol] ⇌ albumin [extracellular]
   Evidence: PMID 15843442, 2396980, 3578517, 9160046

1699. MAR05197
   albumin [extracellular] → albumin [lysosome]
   Evidence: PMID 15843442, 2396980, 3578517, 9160046

1700. MAR05200
   antichymotrypsin [cytosol] ⇌ antichymotrypsin [extracellular]

1701. MAR05199
   antichymotrypsin [extracellular] → antichymotrypsin [lysosome]

1702. MAR05202
   antitrypsin [cytosol] ⇌ antitrypsin [extracellular]
   Evidence: PMID 12023832, 15843442, 2396980, 3578517, 7544533, 9160046

1703. MAR05201
   antitrypsin [extracellular] → antitrypsin [lysosome]
   Evidence: PMID 12023832, 15843442, 2396980, 3578517, 7544533, 9160046

1704. MAR05206
   apoA1 [cytosol] ⇌ apoA1 [extracellular]
   Evidence: PMID 15976321, 16680030

1705. MAR05204
   apoA1 [extracellular] → apoA1 [lysosome]
   Evidence: PMID 12006608

1706. MAR05213
   fibrinogen [cytosol] ⇌ fibrinogen [extracellular]
   Evidence: PMID 10766195, 11460506, 18676163, 2695254

1707. MAR05212
   fibrinogen [extracellular] → fibrinogen [lysosome]
   Evidence: PMID 10766195, 11460506, 18676163, 2695254

1708. MAR05215
   haptoglobin [cytosol] ⇌ haptoglobin [extracellular]

1709. MAR05214
   haptoglobin [extracellular] → haptoglobin [lysosome]

1710. MAR05216
   plasminogen [cytosol] ⇌ plasminogen [extracellular]

1711. MAR05217
   plasminogen [extracellular] → plasminogen [lysosome]

1712. MAR05219
   prothrombin [cytosol] ⇌ prothrombin [extracellular]

1713. MAR05218
   prothrombin [extracellular] → prothrombin [lysosome]

1714. MAR05221
   MAM00186c [cytosol] ⇌ MAM00186e [extracellular]

1715. MAR05220
   MAM00186e [extracellular] → MAM00186l [lysosome]

1716. MAR05231
   LPL [cytosol] ⇌ LPL [extracellular]

1717. MAR05232
   HDL remnant [extracellular] → HDL remnant [lysosome]

1718. MAR05236
   HDL [endoplasmic reticulum] → HDL [extracellular]

1719. MAR05237
   LDL remnant [extracellular] → LDL remnant [lysosome]

1720. MAR05240
   LDL [endoplasmic reticulum] → LDL [extracellular]

1721. MAR05246
   chylomicron remnant [extracellular] → chylomicron remnant [lysosome]
   Genes: LDLR

1722. MAR05296
   methanol [cytosol] ⇌ methanol [extracellular]

1723. MAR05303
   ATP [cytosol] ⇌ ATP [extracellular]
   Evidence: PMID 10913128, 11147574, 11557556, 12269403, 14613890, 15210701, 15958381, 17124168, 179827, 18697206, 3031070, 3244197, 9305892

1724. MAR05429
   ATP [cytosol] + H2O [cytosol] + 2 K+ [extracellular] + 3 Na+ [cytosol] → ADP [cytosol] + H+ [cytosol] + 2 K+ [cytosol] + 3 Na+ [extracellular] + Pi [cytosol]
   Genes: (ATP1B4 and FXYD2 and ATP1A1) or (ATP1A2 and ATP1B2 and FXYD2) or (ATP1A2 and ATP1B3 and FXYD2) or (ATP1B4 and ATP1A3 and FXYD2) or (ATP1A3 and FXYD2 and ATP1B1) or (ATP1A3 and ATP1B2 and FXYD2) or (ATP1B3 and ATP1A3 and FXYD2) or (ATP1B4 and ATP1A4 and FXYD2) or (ATP1A4 and FXYD2 and ATP1B1) or (ATP1B2 and ATP1A4 and FXYD2) or (ATP1B3 and ATP1A4 and FXYD2) or (FXYD2 and ATP1B1 and ATP1A1) or (ATP1B2 and FXYD2 and ATP1A1) or (ATP1B3 and FXYD2 and ATP1A1) or (ATP1A2 and ATP1B4 and FXYD2) or (ATP1A2 and FXYD2 and ATP1B1)
   Evidence: PMID 2835623, 6258180

1725. MAR05430
   H+ [cytosol] + Na+ [extracellular] → H+ [extracellular] + Na+ [cytosol]
   Genes: SLC9A3 or SLC9A1 or SLC9A2 or SLC9A5 or SLC9A4 or SLC9A9

1726. MAR05433
   K+ [cytosol] → K+ [extracellular]
   Genes: (ABCC8 and KCNJ8) or (ABCC9 and KCNJ8) or (ABCC8 and KCNJ11) or (ABCC9 and KCNJ11)

1727. MAR05435
   2 Na+ [extracellular] + taurolithocholate [extracellular] → 2 Na+ [cytosol] + taurolithocholate [cytosol]
   Genes: SLC10A1 or SLC10A2
   Evidence: PMID 11076396, 11819755, 17404808, 6384004

1728. Transprot of Taurolithocholate, Peroxisomal (MAR11365)
   taurolithocholate [cytosol] ⇌ taurolithocholate [peroxisome]

1729. MAR05436
   glycolithocholate [extracellular] + 2 Na+ [extracellular] → glycolithocholate [cytosol] + 2 Na+ [cytosol]
   Genes: SLC10A1 or SLC10A2
   Evidence: PMID 11076396, 11819755, 17404808, 6384004

1730. MAR05437
   2 Na+ [extracellular] + tauroursodeoxycholate [extracellular] → 2 Na+ [cytosol] + tauroursodeoxycholate [cytosol]
   Genes: SLC10A1 or SLC10A2
   Evidence: PMID 11076396, 11819755, 17404808, 6384004

1731. MAR05438
   glycoursodeoxycholate [extracellular] + 2 Na+ [extracellular] → glycoursodeoxycholate [cytosol] + 2 Na+ [cytosol]
   Genes: SLC10A1 or SLC10A2
   Evidence: PMID 11076396, 11819755, 17404808, 6384004

1732. MAR05440
   bilirubin [extracellular] → bilirubin [cytosol]
   Evidence: PMID 12883891, 12856180, 11023036, 1554704, 18021224, 4553030, 793184, 8725559, 8781017, 12739169

1733. MAR05442
   ATP [cytosol] + GSH [cytosol] + H2O [cytosol] → ADP [cytosol] + GSH [extracellular] + H+ [cytosol] + Pi [cytosol]
   Genes: ABCC5

1734. MAR05443
   ATP [cytosol] + glutathionyl-leukotriene C4 [cytosol] + H2O [cytosol] → ADP [cytosol] + glutathionyl-leukotriene C4 [extracellular] + H+ [cytosol] + Pi [cytosol]
   Genes: ABCC5

1735. MAR05444
   ATP [cytosol] + H2O [cytosol] + S-glutathionyl-2-4-dinitrobenzene [cytosol] → ADP [cytosol] + H+ [cytosol] + Pi [cytosol] + S-glutathionyl-2-4-dinitrobenzene [extracellular]
   Genes: ABCC5

1736. MAR05445
   ATP [cytosol] + H2O [cytosol] + S-glutathionyl-ethacrynic acid [cytosol] → ADP [cytosol] + H+ [cytosol] + Pi [cytosol] + S-glutathionyl-ethacrynic acid [extracellular]
   Genes: ABCC5

1737. MAR05993
   citrate [extracellular] + H+ [extracellular] → citrate [cytosol] + H+ [cytosol]

1738. MAR05994
   citrate [extracellular] + Na+ [extracellular] → citrate [cytosol] + Na+ [cytosol]
   Genes: SLC13A2 or SLC13A5

1739. MAR05995
   citrate [extracellular] + 2 Na+ [extracellular] → citrate [cytosol] + 2 Na+ [cytosol]
   Genes: SLC13A2

1740. MAR05996
   citrate [extracellular] + 3 Na+ [extracellular] → citrate [cytosol] + 3 Na+ [cytosol]
   Genes: SLC7A6 or SLC13A3
   Evidence: PMID 12739168, 12915942

1741. MAR05997
   citrate [extracellular] + 4 Na+ [extracellular] → citrate [cytosol] + 4 Na+ [cytosol]
   Genes: SLC13A5
   Evidence: PMID 12915942

1742. MAR06057
   Na+ [extracellular] + Pi [extracellular] → Na+ [cytosol] + Pi [cytosol]
   Genes: SLC17A1
   Evidence: PMID 12811560

1743. MAR06247
   prostaglandin F2alpha [extracellular] → prostaglandin F2alpha [cytosol]
   Genes: SLC22A2 or SLC22A3 or SLCO2A1 or SLC22A1
   Evidence: PMID 12883891, 12856180, 11023036, 1554704, 18021224, 4553030, 793184, 8725559, 8781017, 12739169

1744. MAR06266
   prostaglandin D2 [extracellular] → prostaglandin D2 [cytosol]
   Genes: SLCO2A1
   Evidence: PMID 12883891, 12856180, 11023036, 1554704, 18021224, 4553030, 793184, 8725559, 8781017, 12739169

1745. MAR06424
   alpha-tocotrienol [cytosol] ⇌ alpha-tocotrienol [extracellular]

1746. MAR06439
   gamma-tocotrienol [extracellular] → gamma-tocotrienol [cytosol]

1747. MAR06440
   gamma-tocotrienol [cytosol] ⇌ gamma-tocotrienol [endoplasmic reticulum]

1748. MAR06462
   gamma-tocopherol [cytosol] ⇌ gamma-tocopherol [extracellular]

1749. MAR06474
   alpha-tocopherol [cytosol] ⇌ alpha-tocopherol [extracellular]
   Genes: NPC1L1 and SCARB1

1750. MAR06512
   FAD [cytosol] ⇌ FAD [extracellular]
   Genes: MTREX or PHPT1 or MTMR1 or PLPP1 or TRNT1 or MTMR2 or SGPP1 or MTMR6 or PLPP2 or PLPP3 or SGPP2
   Evidence: PMID 14977409, 17466261

1751. MAR06516
   hydrogen-cyanide [cytosol] ⇌ hydrogen-cyanide [extracellular]

1752. MAR06628
   retinol [extracellular] → retinol [cytosol]
   Genes: (RBP1 and STRA6 and RBP4) or (RBP2 and STRA6 and RBP4)

1753. MAR06629
   retinol [cytosol] ⇌ retinol [endoplasmic reticulum]

1754. MAR07109
   benzo[a]pyrene [extracellular] → benzo[a]pyrene [cytosol]

1755. MAR07111
   naphthalene [extracellular] → naphthalene [cytosol]

1756. MAR07113
   aflatoxin B1 [extracellular] → aflatoxin B1 [cytosol]

1757. MAR07115
   trichloroethene [extracellular] → trichloroethene [cytosol]

1758. MAR07117
   bromobenzene [extracellular] → bromobenzene [cytosol]

1759. MAR07119
   7,12-dimethylbenz[a]anthracene [extracellular] → 7,12-dimethylbenz[a]anthracene [cytosol]

1760. MAR07121
   4-(n-nitrosomethylamino)-1-(3-pyridyl)-1-butanone [extracellular] → 4-(n-nitrosomethylamino)-1-(3-pyridyl)-1-butanone [cytosol]

1761. MAR07123
   1-nitronaphthalene [extracellular] → 1-nitronaphthalene [cytosol]

1762. MAR07125
   1,1-dichloroethylene [extracellular] → 1,1-dichloroethylene [cytosol]

1763. MAR07127
   1,2-dibromoethane [extracellular] → 1,2-dibromoethane [cytosol]

1764. MAR07223
   heparan sulfate proteoglycan [Golgi apparatus] → heparan sulfate proteoglycan [extracellular]

1765. MAR07224
   heparan sulfate proteoglycan [extracellular] → heparan sulfate proteoglycan [lysosome]

1766. MAR07253
   xylitol [cytosol] ⇌ xylitol [extracellular]

1767. MAR07372
   keratan sulfate I [Golgi apparatus] → keratan sulfate I [extracellular]

1768. MAR07374
   keratan sulfate I [extracellular] → keratan sulfate I [lysosome]

1769. MAR07453
   keratan sulfate II (core 2-linked) [Golgi apparatus] → keratan sulfate II (core 2-linked) [extracellular]

1770. MAR07454
   keratan sulfate II (core 2-linked) [extracellular] → keratan sulfate II (core 2-linked) [lysosome]

1771. MAR07482
   keratan sulfate II (core 4-linked) [Golgi apparatus] → keratan sulfate II (core 4-linked) [extracellular]

1772. MAR07483
   keratan sulfate II (core 4-linked) [extracellular] → keratan sulfate II (core 4-linked) [lysosome]

1773. MAR07499
   chondroitin sulfate A (GalNAc4S-GlcA) proteoglycan [Golgi apparatus] → chondroitin sulfate A (GalNAc4S-GlcA) proteoglycan [extracellular]
   Genes: SLC29A2

1774. MAR07500
   chondroitin sulfate A (GalNAc4S-GlcA) proteoglycan [extracellular] → chondroitin sulfate A (GalNAc4S-GlcA) proteoglycan [lysosome]

1775. MAR07511
   chondroitin sulfate B - dermatan sulfate (IdoA2S-GalNAc4S) proteoglycan [Golgi apparatus] → chondroitin sulfate B - dermatan sulfate (IdoA2S-GalNAc4S) proteoglycan [extracellular]

1776. MAR07512
   chondroitin sulfate B - dermatan sulfate (IdoA2S-GalNAc4S) proteoglycan [extracellular] → chondroitin sulfate B - dermatan sulfate (IdoA2S-GalNAc4S) proteoglycan [lysosome]

1777. MAR07523
   chondroitin sulfate C (GalNAc6S-GlcA) proteoglycan [Golgi apparatus] → chondroitin sulfate C (GalNAc6S-GlcA) proteoglycan [extracellular]

1778. MAR07524
   chondroitin sulfate C (GalNAc6S-GlcA) proteoglycan [extracellular] → chondroitin sulfate C (GalNAc6S-GlcA) proteoglycan [lysosome]

1779. MAR07539
   chondroitin sulfate D (GlcNAc6S-GlcA2S) proteoglycan [Golgi apparatus] → chondroitin sulfate D (GlcNAc6S-GlcA2S) proteoglycan [extracellular]

1780. MAR07540
   chondroitin sulfate D (GlcNAc6S-GlcA2S) proteoglycan [extracellular] → chondroitin sulfate D (GlcNAc6S-GlcA2S) proteoglycan [lysosome]

1781. MAR07555
   chondroitin sulfate E (GalNAc4,6diS-GlcA) proteoglycan [Golgi apparatus] → chondroitin sulfate E (GalNAc4,6diS-GlcA) proteoglycan [extracellular]

1782. MAR07556
   chondroitin sulfate E (GalNAc4,6diS-GlcA) proteoglycan [extracellular] → chondroitin sulfate E (GalNAc4,6diS-GlcA) proteoglycan [lysosome]

1783. MAR07579
   PA6 [Golgi apparatus] → PA6 [extracellular]

1784. MAR07581
   PA6 [extracellular] → PA6 [lysosome]

1785. MAR07583
   n2m2nmasn [Golgi apparatus] ⇌ n2m2nmasn [extracellular]

1786. MAR07584
   n2m2nmasn [extracellular] → n2m2nmasn [lysosome]

1787. MAR07608
   2-acetyl-1-alkyl-sn-glycero-3-phosphocholine [cytosol] ⇌ 2-acetyl-1-alkyl-sn-glycero-3-phosphocholine [extracellular]

1788. MAR07609
   1-organyl-2-lyso-sn-glycero-3-phosphocholine [cytosol] ⇌ 1-organyl-2-lyso-sn-glycero-3-phosphocholine [extracellular]

1789. MAR07634
   3 5-hydroxy-L-tryptophan [cytosol] + 2 ATP [cytosol] + 2 H2O [cytosol] → 3 5-hydroxy-L-tryptophan [extracellular] + 2 ADP [cytosol] + 2 H+ [cytosol] + 2 Pi [cytosol]
   Genes: SLC18A1 or SLC18A2

1790. MAR07635
   3 adrenaline [cytosol] + 2 ATP [cytosol] + 2 H2O [cytosol] → 2 ADP [cytosol] + 3 adrenaline [extracellular] + 2 H+ [cytosol] + 2 Pi [cytosol]
   Genes: SLC18A1 or SLC18A2

1791. MAR09192
   adrenaline [cytosol] ⇌ adrenaline [extracellular]
   Genes: SLC22A2 or SLC29A4 or SLC22A1

1792. MAR07660
   apoC-lys [cytosol] ⇌ apoC-lys [extracellular]

1793. MAR07679
   1-methylnicotinamide [cytosol] + ATP [cytosol] + H2O [cytosol] → 1-methylnicotinamide [extracellular] + ADP [cytosol] + H+ [cytosol] + Pi [cytosol]

1794. MAR09618
   1-methylnicotinamide [cytosol] ⇌ 1-methylnicotinamide [extracellular]
   Genes: SLC22A2 or SLC22A1

1795. MAR07680
   cys-gly [extracellular] + 2 H+ [extracellular] → cys-gly [cytosol] + 2 H+ [cytosol]
   Genes: SLC15A1 or SLC15A2

1796. MAR07690
   PNP [cytosol] ⇌ PNP [extracellular]

1797. MAR07691
   ATP [cytosol] + cAMP [cytosol] + H2O [cytosol] → ADP [cytosol] + cAMP [extracellular] + H+ [cytosol] + Pi [cytosol]
   Genes: ABCC5 or ABCC11 or ABCC4

1798. MAR07692
   ATP [cytosol] + cGMP [cytosol] + H2O [cytosol] → ADP [cytosol] + cGMP [extracellular] + H+ [cytosol] + Pi [cytosol]
   Genes: ABCC5 or ABCC11 or ABCC4

1799. MAR07735
   heme [cytosol] ⇌ heme [extracellular]
   Genes: SLC46A1
   Evidence: PMID 17129779

1800. MAR07774
   NAD+ [cytosol] → NAD+ [extracellular]

1801. MAR07781
   ADP [cytosol] → ADP [extracellular]

1802. MAR07787
   CTP [cytosol] → CTP [extracellular]

1803. MAR07798
   CO [cytosol] ⇌ CO [extracellular]

1804. MAR07896
   ethanolamine [cytosol] ⇌ ethanolamine [extracellular]

1805. MAR07900
   dITP [cytosol] ⇌ dITP [extracellular]

1806. MAR07901
   hemoglobin [cytosol] ⇌ hemoglobin [extracellular]
   Evidence: PMID 12883891, 12856180, 11023036, 1554704, 18021224, 4553030, 793184, 8725559, 8781017, 12739169

1807. MAR07904
   Na+ [extracellular] + selenate [extracellular] → Na+ [cytosol] + selenate [cytosol]
   Genes: SLC13A1

1808. MAR07905
   ADP-ribose [cytosol] ⇌ ADP-ribose [extracellular]
   Genes: CD38

1809. MAR07906
   dihydroneopterin [cytosol] ⇌ dihydroneopterin [extracellular]

1810. MAR07961
   6beta-hydroxytestosterone [cytosol] ⇌ 6beta-hydroxytestosterone [extracellular]

1811. MAR07964
   ATP [cytosol] + estrone-glucuronide [cytosol] + H2O [cytosol] → ADP [cytosol] + estrone-glucuronide [extracellular] + H+ [cytosol] + Pi [cytosol]
   Genes: ABCC3

1812. MAR07967
   androsterone-glucuronide [cytosol] + ATP [cytosol] + H2O [cytosol] → ADP [cytosol] + androsterone-glucuronide [extracellular] + H+ [cytosol] + Pi [cytosol]
   Genes: ABCC1

1813. MAR07975
   5alpha-dihydrotestosterone-sulfate [cytosol] ⇌ 5alpha-dihydrotestosterone-sulfate [extracellular]

1814. MAR07979
   testosterone sulfate [cytosol] ⇌ testosterone sulfate [extracellular]

1815. MAR07982
   ATP [cytosol] + etiocholan-3alpha-ol-17-one 3-glucuronide [cytosol] + H2O [cytosol] → ADP [cytosol] + etiocholan-3alpha-ol-17-one 3-glucuronide [extracellular] + H+ [cytosol] + Pi [cytosol]
   Genes: ABCC1

1816. MAR07986
   16-glucuronide-estriol [cytosol] + ATP [cytosol] + H2O [cytosol] → 16-glucuronide-estriol [extracellular] + ADP [cytosol] + H+ [cytosol] + Pi [cytosol]
   Genes: ABCC1

1817. MAR07990
   5alpha-dihydrotestosterone-glucuronide [cytosol] + ATP [cytosol] + H2O [cytosol] → 5alpha-dihydrotestosterone-glucuronide [extracellular] + ADP [cytosol] + H+ [cytosol] + Pi [cytosol]
   Genes: ABCC1

1818. MAR07994
   vitamin D2 [cytosol] ⇌ vitamin D2 [extracellular]

1819. MAR07997
   25-hydroxyvitamin D2 [cytosol] ⇌ 25-hydroxyvitamin D2 [extracellular]

1820. MAR08010
   calcidiol [cytosol] ⇌ calcidiol [extracellular]

1821. MAR08023
   [protein]-L-lysine [cytosol] ⇌ [protein]-L-lysine [extracellular]

1822. Peptide (Lysine) Nuclear Transport via Diffusion (MAR01597), EC 3.1.4.17
   [protein]-L-lysine [extracellular] ⇌ [protein]-L-lysine [nucleus]

1823. MAR08024
   [protein]-L-lysine [cytosol] ⇌ [protein]-L-lysine [nucleus]

1824. MAR08031
   debrisoquin [cytosol] ⇌ debrisoquin [extracellular]
   Genes: SLC22A2

1825. MAR08033
   4-hydroxy-debrisoquine [cytosol] ⇌ 4-hydroxy-debrisoquine [extracellular]

1826. MAR08035
   4-nitrocatechol [cytosol] ⇌ 4-nitrocatechol [extracellular]

1827. MAR08039
   coumarin [cytosol] ⇌ coumarin [extracellular]

1828. MAR08041
   umbelliferone [cytosol] ⇌ umbelliferone [extracellular]

1829. MAR08042
   antipyrine [cytosol] ⇌ antipyrine [extracellular]

1830. MAR08044
   edaravone [cytosol] ⇌ edaravone [extracellular]